AGORA2 Lactobacillus jensenii SJ 7A US: Nucleotide interconversion
Organism: Lactobacillus jensenii SJ 7A US
61 reactions and 46 genes.
Reactions are grouped by the subsystem they have in other AGORA2 strains.

reaction | equation | compartment | EC | gene rule | PMID
2,3-Cyclic UMP 3-nucleotidohydrolase | 2,3-cyclic UMP(1-) + Water -> 3-UMP(2-) + proton | cytoplasm | 3.1.4.16 | HMPREF0527_RS03330 or BUE77_RS02095 [WP_006585165.1] | -
2,3-Cyclic CMP 3-nucleotidohydrolase | 2,3-Cyclic CMP + Water -> 3-cmp + proton | cytoplasm | 3.1.4.16 | HMPREF0527_RS03330 or BUE77_RS02095 [WP_006585165.1] | -
2,3-Cyclic AMP 3-nucleotidohydrolase | 2,3-Cyclic AMP + Water -> 3-AMP(2-) + proton | cytoplasm | 3.1.4.16 | BUE77_RS02095 [WP_006585165.1] or HMPREF0527_RS03330 | -
2,3-Cyclic GMP 3-nucleotidohydrolase | 2,3-Cyclic GMP + Water -> 3-GMP + proton | cytoplasm | 3.1.4.16 | BUE77_RS02095 [WP_006585165.1] or HMPREF0527_RS03330 | -
Adenylate Kinase | AMP + ATP <-> 2 ADP | cytoplasm | 2.7.4.3 | 575607.3.979_17.peg | -
adenylate kinase (Inorganic triphosphate) | AMP + triphosphate(5-) <-> ADP + Diphosphate | cytoplasm | 2.7.4.3 | BUE77_RS01975 [WP_006585185.1] or HMPREF0527_RS04835 | -
Adentylate Kinase (GTP) | AMP + GTP <-> ADP + GDP | cytoplasm | 2.7.4.10, 2.7.4.4 | 575607.3.979_17.peg | -
Adenylate Cyclase | ATP -> 3,5-cyclic AMP(1-) + Diphosphate | cytoplasm | 4.6.1.1 | HMPREF0527_RS01415 or BUE77_RS03065 [WP_006587960.1] or HMPREF0527_RS01415 or BUE77_RS03065 [WP_006587960.1] | -
Adenosine Kinase | Adenosine + ATP -> ADP + AMP + proton | cytoplasm | 2.7.1.20, 2.7.1.74 | coaE [WP_006588275.1] or HMPREF0527_RS08015 | -
ADPribose Diphosphatase | ADPribose + Water -> AMP + 2 proton + alpha-D-Ribose 5-phosphate | cytoplasm | 3.6.1.13 | HMPREF0527_RS03575 or BUE77_RS05815 [WP_006584532.1] | -
3, 5-Bisphosphate Nucleotidase | Water + adenosine 3,5-bismonophosphate(4-) -> AMP + hydrogenphosphate | cytoplasm | 3.1.3.7, 3.1.3.97 | - | -
ATPcytidine 5-Phosphotransferase | ATP + Cytidine -> ADP + CMP + proton | cytoplasm | 2.7.1.213, 2.7.1.48 | HMPREF0527_RS01715 or WP_006585063.1 | -
cytidine kinase (GTP) | Cytidine + GTP -> CMP + GDP + proton | cytoplasm | 2.7.1.213, 2.7.1.48 | HMPREF0527_RS01715 or WP_006585063.1 | -
Cytidylate Kinase (CMP) | ATP + CMP <-> ADP + CDP | cytoplasm | 2.7.4.14, 2.7.4.25 | HMPREF0527_RS03255 or cmk [WP_006584590.1] | -
adenylate kinase (CTP) | AMP + CTP <-> ADP + CDP | cytoplasm | - | 575607.3.979_17.peg | -
Nucleoside-Diphosphate Kinase (ATP:CDP) | ATP + CDP <-> ADP + CTP | cytoplasm | 2.7.4.6 | HMPREF0527_RS06070 or ndk [WP_006585621.1] | -
ribonucleoside-triphosphate reductase (CTP) | CTP + Reduced thioredoxin -> dCTP + Water + Oxidized thioredoxin | cytoplasm | 1.17.4.2 | HMPREF0527_RS04145 | -
adenylate kinase (dCTP) | AMP + dCTP <-> ADP + dCDP | cytoplasm | - | 575607.3.979_17.peg | -
Cytidylate Kinase (dCMP) | ATP + dCMP <-> ADP + dCDP | cytoplasm | 2.7.4.13, 2.7.4.14, 2.7.4.25 | HMPREF0527_RS03255 or cmk [WP_006584590.1] | -
Nucleoside-Diphosphate Kinase (ATP:dCDP) | ATP + dCDP <-> ADP + dCTP | cytoplasm | 2.7.4.6 | HMPREF0527_RS06070 or ndk [WP_006585621.1] | -
Deoxyadenosine Deaminase | 2-deoxyadenosine + Water + proton -> Deoxyinosine + Ammonium | cytoplasm | 3.5.4.4 | add [WP_006585078.1] or HMPREF0527_RS01785 | -
Deoxyadenosine Kinase | ATP + 2-deoxyadenosine -> ADP + dAMP(2-) + proton | cytoplasm | 2.7.1.145, 2.7.1.74, 2.7.1.76 | (HMPREF0527_RS06400 or HMPREF0527_RS06405) and (BUE77_RS00920 [WP_006585357.1] or HMPREF0527_RS06400 or HMPREF0527_RS06405 or BUE77_RS00915 [WP_006585358.1]) | -
ATP:AMP Phosphotransferase Ec:2.7.4.11 | ATP + dAMP(2-) <-> ADP + dADP | cytoplasm | 2.7.4.11 | HMPREF0527_RS04835 or BUE77_RS01975 [WP_006585185.1] | -
adenylate kinase (dATP) | AMP + dATP <-> ADP + dADP | cytoplasm | - | 575607.3.979_17.peg | -
guanylate kinase (GMPdATP) | dATP + GMP <-> dADP + GDP | cytoplasm | 2.7.4.8 | HMPREF0527_RS00595 or HMPREF0527_RS06045 or BUE77_RS07630 [WP_006585617.1] or gmk [WP_006584917.1] | -
Nucleoside-Diphosphate Kinase (ATP:dADP) | ATP + dADP <-> ADP + dATP | cytoplasm | 2.7.4.6 | HMPREF0527_RS06070 or ndk [WP_006585621.1] | -
Deoxyuridine Kinase (ATP:Deoxyuridine) | ATP + Deoxyuridine -> ADP + dUMP + proton | cytoplasm | 2.7.1.145, 2.7.1.21 | BUE77_RS06095 [WP_006588374.1] or HMPREF0527_RS03840 | -
Thymidylate Synthase | dUMP + 5,10-Methylenetetrahydrofolate -> 7,8-Dihydrofolate + dTMP | cytoplasm | 2.1.1.45 | 575607.3.24_20.peg | -
DTMP Kinase | ATP + dTMP -> ADP + dTDP | cytoplasm | 2.7.4.12, 2.7.4.13, 2.7.4.9 | HMPREF0527_RS05090 or BUE77_RS03350 [WP_006584967.1] or tmk [WP_006585139.1] | -
adenylate kinase (dTTP) | AMP + dTTP <-> ADP + dTDP | cytoplasm | - | 575607.3.979_17.peg | -
Nucleoside-Diphosphate Kinase (ATP:dTDP) | ATP + dTDP <-> ADP + dTTP | cytoplasm | 2.7.4.6 | HMPREF0527_RS06070 or ndk [WP_006585621.1] | -
ATP:dUMP Phosphotransferase | ATP + dUMP <-> ADP + dUDP | cytoplasm | 3.2.1.18 | HMPREF0527_RS00595 or HMPREF0527_RS06045 or BUE77_RS07630 [WP_006585617.1] or gmk [WP_006584917.1] or tmk [WP_006585139.1] | -
adenylate kinase (dUTP) | AMP + dUTP <-> ADP + dUDP | cytoplasm | - | 575607.3.979_17.peg | -
Nucleoside-Diphosphate Kinase (ATP:dUDP) | ATP + dUDP <-> ADP + dUTP | cytoplasm | 2.7.4.6 | HMPREF0527_RS06070 or ndk [WP_006585621.1] | -
Guanosine ribohydrolase | Guanosine + Water -> Guanine + D-ribose | cytoplasm | 3.2.2.1 | HMPREF0527_RS04495 or BUE77_RS02835 [WP_006587983.1] or HMPREF0527_RS01645 or HMPREF0527_RS03380 | -
Inosine hydrolase | Water + Inosine -> Hypoxanthine + D-ribose | cytoplasm | 3.2.2.8 | HMPREF0527_RS03380 or BUE77_RS02835 [WP_006587983.1] or HMPREF0527_RS01645 or HMPREF0527_RS04495 or mutM [WP_006588276.1] | -
Nucleoside-Diphosphate Kinase (ATP:GDP) | ATP + GDP <-> ADP + GTP | cytoplasm | 2.7.4.6 | HMPREF0527_RS06070 or ndk [WP_006585621.1] | -
Nucleoside-Diphosphate Kinase (ATP:DIDP) | ATP + dIDP <-> ADP + dITP(4-) | cytoplasm | 2.7.4.6 | ndk [WP_006585621.1] | -
Nucleoside-Diphosphate Kinase (ATP:UDP) | ATP + UDP <-> ADP + UTP | cytoplasm | 2.7.4.6 | 575607.3.1209_16.peg | -
CTP Synthase (NH3) | ATP + Ammonium + UTP -> ADP + CTP + 2 proton + hydrogenphosphate | cytoplasm | 6.3.4.2 | HMPREF0527_RS04405 | -
UTPcytidine 5-phosphotransferase | Cytidine + UTP -> CMP + proton + UDP | cytoplasm | 2.7.1.48 | HMPREF0527_RS01715 or WP_006585063.1 | -
ribonucleoside-triphosphate reductase (UTP) | Reduced thioredoxin + UTP -> dUTP + Water + Oxidized thioredoxin | cytoplasm | 1.17.4.2 | HMPREF0527_RS04145 | -
Uridine triphosphate:AMP phosphotransferase | AMP + UTP <-> ADP + UDP | cytoplasm | 2.7.4.10 | 575607.3.979_17.peg | -
ATP:nucleoside-phosphate phosphotransferase | ATP + Nucleoside phosphate <-> ADP + Nucleoside diphosphate | cytoplasm | - | HMPREF0527_RS00595 or BUE77_RS07630 [WP_006585617.1] or gmk [WP_006584917.1] or HMPREF0527_RS06045 | -
NTP phosphohydrolase | Water + Nucleoside triphosphate <-> proton + Nucleoside diphosphate + hydrogenphosphate | cytoplasm | - | BUE77_RS06975 [WP_006588240.1] | -
ribonucleoside-triphosphate reductase (ATP) | ATP + Reduced thioredoxin -> dATP + Water + Oxidized thioredoxin | cytoplasm | 1.17.4.2 | HMPREF0527_RS04145 | -
ribonucleoside-triphosphate reductase (GTP) | GTP + Reduced thioredoxin -> dGTP + Water + Oxidized thioredoxin | cytoplasm | 1.17.4.2 | HMPREF0527_RS04145 | -
adenylate kinase (dGTP) | AMP + dGTP <-> ADP + dGDP | cytoplasm | - | 575607.3.979_17.peg | -
Deoxyguanylate Kinase (dGMP:ATP) | ATP + dGMP <-> ADP + dGDP | cytoplasm | 2.7.4.12, 2.7.4.13, 2.7.4.8 | gmk [WP_006584917.1] or BUE77_RS07630 [WP_006585617.1] or HMPREF0527_RS06045 or HMPREF0527_RS00595 or HMPREF0527_RS06045 or gmk [WP_006584917.1] or BUE77_RS07630 [WP_006585617.1] or HMPREF0527_RS00595 | -
Nucleoside-Diphosphate Kinase (ATP:dGDP) | ATP + dGDP <-> ADP + dGTP | cytoplasm | 2.7.4.6 | HMPREF0527_RS06070 or ndk [WP_006585621.1] | -
Thymidine Kinase (ATP:Thymidine) | ATP + Thymidine -> ADP + dTMP + proton | cytoplasm | 2.7.1.145, 2.7.1.21 | BUE77_RS06095 [WP_006588374.1] or HMPREF0527_RS03840 | -
UMP Kinase | ATP + UMP <-> ADP + UDP | cytoplasm | 2.7.4.14, 2.7.4.22, 2.7.4.4 | BUE77_RS01975 [WP_006585185.1] or HMPREF0527_RS04835 or HMPREF0527_RS06045 or gmk [WP_006584917.1] or BUE77_RS07630 [WP_006585617.1] or HMPREF0527_RS00595 | -
Xanthosine hydrolase | Water + xanthosine -> D-ribose + Xanthine | cytoplasm | 3.2.2.8 | HMPREF0527_RS03380 or HMPREF0527_RS04495 or BUE77_RS02835 [WP_006587983.1] or HMPREF0527_RS01645 | -
ATP:Deoxyguanosine 5-Phosphotransferase | ATP + Deoxyguanosine -> ADP + dGMP + proton | cytoplasm | 2.7.1.113 | ((HMPREF0527_RS06405 or HMPREF0527_RS06400) and (HMPREF0527_RS06400 or BUE77_RS00920 [WP_006585357.1] or HMPREF0527_RS06405 or BUE77_RS00915 [WP_006585358.1])) or HMPREF0527_RS06400 or HMPREF0527_RS06405 | -
Adenylosuccinate Synthase | L-aspartate + GTP + IMP -> N6-(1,2-Dicarboxyethyl)-AMP + GDP + 2 proton + hydrogenphosphate | cytoplasm | 6.3.4.4 | 575607.3.1349.peg | -
ITPcytidine 5-phosphotransferase | Cytidine + ITP(3-) -> CMP + proton + IDP(3-) | cytoplasm | 2.7.4.14 | HMPREF0527_RS03255 or cmk [WP_006584590.1] | -
Nucleoside-Diphosphate Kinase (ATP:IDP) | ATP + IDP(3-) <-> ADP + ITP(3-) | cytoplasm | 2.7.4.6 | HMPREF0527_RS06070 or ndk [WP_006585621.1] | -
Guanylate Kinase (GMP:ATP) | ATP + GMP <-> ADP + GDP | cytoplasm | 2.7.4.8 | HMPREF0527_RS06045 or BUE77_RS07630 [WP_006585617.1] or gmk [WP_006584917.1] or HMPREF0527_RS00595 or BUE77_RS07630 [WP_006585617.1] or gmk [WP_006584917.1] or HMPREF0527_RS06045 or HMPREF0527_RS00595 | -
GMP Reductase | GMP + 2 proton + Nicotinamide adenine dinucleotide phosphate - reduced -> IMP + Nicotinamide adenine dinucleotide phosphate + Ammonium | cytoplasm | 1.7.1.7 | 575607.3.1348.peg | -
IMP Dehydrogenase | Water + IMP + Nicotinamide adenine dinucleotide -> proton + Nicotinamide adenine dinucleotide - reduced + Xanthosine 5-phosphate | cytoplasm | 1.1.1.205 | 575607.3.908_19.peg | -
GMP Synthase | ATP + L-glutamine + Water + Xanthosine 5-phosphate -> AMP + L-glutamate + GMP + 2 proton + Diphosphate | cytoplasm | 6.3.5.2 | 575607.3.434_17.peg | -